The Consensus Genome-Scale Metabolic Model of Kluyveromyces marxianus (LabFisUFV/KmarxianusEthanol): Transport reactions (diffusion) (part 4 of 6)
Organism: Kluyveromyces marxianus
1461 reactions and 105 genes.

- D-fructose [cytoplasm] + 3.13485 prot_W0TG06 [cytoplasm] → D-fructose [extracellular]. diffusion: D-fructose [e]<=>[c] (reversible), encoded by ywtG [KLMA_70145].
- D-fructose [extracellular] + 1.33236 prot_W0TFK2 [cytoplasm] → D-fructose [cytoplasm]. diffusion: D-fructose [e]<=>[c], encoded by ywtG [KLMA_80101].
- D-fructose [cytoplasm] + 1.33236 prot_W0TFK2 [cytoplasm] → D-fructose [extracellular]. diffusion: D-fructose [e]<=>[c] (reversible), encoded by ywtG [KLMA_80101].
- D-fructose [extracellular] + 0.102866 prot_W0T7U4 [cytoplasm] → D-fructose [cytoplasm]. diffusion: D-fructose [e]<=>[c], encoded by HGT1 [KLMA_10547].
- D-fructose [cytoplasm] + 0.102866 prot_W0T7U4 [cytoplasm] → D-fructose [extracellular]. diffusion: D-fructose [e]<=>[c] (reversible), encoded by HGT1 [KLMA_10547].
- D-fructose [extracellular] + 0.189559 prot_W0TCZ7 [cytoplasm] → D-fructose [cytoplasm]. diffusion: D-fructose [e]<=>[c], encoded by HGT1 [KLMA_50032].
- D-fructose [cytoplasm] + 0.189559 prot_W0TCZ7 [cytoplasm] → D-fructose [extracellular]. diffusion: D-fructose [e]<=>[c] (reversible), encoded by HGT1 [KLMA_50032].
- D-fructose [extracellular] + 13.8949 prot_W0TH43 [cytoplasm] → D-fructose [cytoplasm]. diffusion: D-fructose [e]<=>[c], encoded by HXT14 [KLMA_80389].
- D-fructose [cytoplasm] + 13.8949 prot_W0TH43 [cytoplasm] → D-fructose [extracellular]. diffusion: D-fructose [e]<=>[c] (reversible), encoded by HXT14 [KLMA_80389].
- D-fructose [extracellular] + 4.5282 prot_W0TGD9 [cytoplasm] → D-fructose [cytoplasm]. diffusion: D-fructose [e]<=>[c], encoded by HXT15 [KLMA_70003].
- D-fructose [cytoplasm] + 4.5282 prot_W0TGD9 [cytoplasm] → D-fructose [extracellular]. diffusion: D-fructose [e]<=>[c] (reversible), encoded by HXT15 [KLMA_70003].
- D-fructose [extracellular] + 18.5342 prot_W0TK97 [cytoplasm] → D-fructose [cytoplasm]. diffusion: D-fructose [e]<=>[c], encoded by ITR2 [KLMA_80273].
- D-fructose [cytoplasm] + 18.5342 prot_W0TK97 [cytoplasm] → D-fructose [extracellular]. diffusion: D-fructose [e]<=>[c] (reversible), encoded by ITR2 [KLMA_80273].
- D-fructose [extracellular] + 6.16756 prot_W0TFY3 [cytoplasm] → D-fructose [cytoplasm]. diffusion: D-fructose [e]<=>[c], encoded by KHT2 [KLMA_50360].
- D-fructose [cytoplasm] + 6.16756 prot_W0TFY3 [cytoplasm] → D-fructose [extracellular]. diffusion: D-fructose [e]<=>[c] (reversible), encoded by KHT2 [KLMA_50360].
- D-fructose [extracellular] + 19.3095 prot_W0TC80 [cytoplasm] → D-fructose [cytoplasm]. diffusion: D-fructose [e]<=>[c], encoded by KHT2 [KLMA_50361].
- D-fructose [cytoplasm] + 19.3095 prot_W0TC80 [cytoplasm] → D-fructose [extracellular]. diffusion: D-fructose [e]<=>[c] (reversible), encoded by KHT2 [KLMA_50361].
- D-galactose [extracellular] + 0.470562 prot_W0T3I1 [cytoplasm] → D-galactose [cytoplasm]. diffusion: D-galactose [e]<=>[c], encoded by HGT1 [KLMA_10545].
- D-galactose [cytoplasm] + 0.470562 prot_W0T3I1 [cytoplasm] → D-galactose [extracellular]. diffusion: D-galactose [e]<=>[c] (reversible), encoded by HGT1 [KLMA_10545].
- D-galactose [extracellular] + 5.92075 prot_W0TDX2 [cytoplasm] → D-galactose [cytoplasm]. diffusion: D-galactose [e]<=>[c], encoded by KHT2 [KLMA_50362].
- D-galactose [cytoplasm] + 5.92075 prot_W0TDX2 [cytoplasm] → D-galactose [extracellular]. diffusion: D-galactose [e]<=>[c] (reversible), encoded by KHT2 [KLMA_50362].
- D-galactose [extracellular] + 7.00149 prot_W0T642 [cytoplasm] → D-galactose [cytoplasm]. diffusion: D-galactose [e]<=>[c], encoded by KLMA_20402.
- D-galactose [cytoplasm] + 7.00149 prot_W0T642 [cytoplasm] → D-galactose [extracellular]. diffusion: D-galactose [e]<=>[c] (reversible), encoded by KLMA_20402.
- D-galactose [extracellular] + 7.67946 prot_W0T7K8 [cytoplasm] → D-galactose [cytoplasm]. diffusion: D-galactose [e]<=>[c], encoded by KLMA_20580.
- D-galactose [cytoplasm] + 7.67946 prot_W0T7K8 [cytoplasm] → D-galactose [extracellular]. diffusion: D-galactose [e]<=>[c] (reversible), encoded by KLMA_20580.
- D-galactose [extracellular] + 3.88658 prot_W0TFS5 [cytoplasm] → D-galactose [cytoplasm]. diffusion: D-galactose [e]<=>[c], encoded by KLMA_70050.
- D-galactose [cytoplasm] + 3.88658 prot_W0TFS5 [cytoplasm] → D-galactose [extracellular]. diffusion: D-galactose [e]<=>[c] (reversible), encoded by KLMA_70050.
- D-galactose [extracellular] + 12.4654 prot_W0T8B1 [cytoplasm] → D-galactose [cytoplasm]. diffusion: D-galactose [e]<=>[c], encoded by LAC12 [KLMA_20830].
- D-galactose [cytoplasm] + 12.4654 prot_W0T8B1 [cytoplasm] → D-galactose [extracellular]. diffusion: D-galactose [e]<=>[c] (reversible), encoded by LAC12 [KLMA_20830].
- D-galactose [extracellular] + 1.93611 prot_W0T7D8 [cytoplasm] → D-galactose [cytoplasm]. diffusion: D-galactose [e]<=>[c], encoded by LAC12 [KLMA_30010].
- D-galactose [cytoplasm] + 1.93611 prot_W0T7D8 [cytoplasm] → D-galactose [extracellular]. diffusion: D-galactose [e]<=>[c] (reversible), encoded by LAC12 [KLMA_30010].
- D-galactose [extracellular] + 2.03967 prot_W0TAG2 [cytoplasm] → D-galactose [cytoplasm]. diffusion: D-galactose [e]<=>[c], encoded by LAC12 [KLMA_30728].
- D-galactose [cytoplasm] + 2.03967 prot_W0TAG2 [cytoplasm] → D-galactose [extracellular]. diffusion: D-galactose [e]<=>[c] (reversible), encoded by LAC12 [KLMA_30728].
- D-galactose [extracellular] + 2.16894 prot_W0THP1 [cytoplasm] → D-galactose [cytoplasm]. diffusion: D-galactose [e]<=>[c], encoded by LAC12 [KLMA_80005].
- D-galactose [cytoplasm] + 2.16894 prot_W0THP1 [cytoplasm] → D-galactose [extracellular]. diffusion: D-galactose [e]<=>[c] (reversible), encoded by LAC12 [KLMA_80005].
- D-galactose [extracellular] + 5.1492 prot_W0T8E6 [cytoplasm] → D-galactose [cytoplasm]. diffusion: D-galactose [e]<=>[c], encoded by PLT5 [KLMA_20638].
- D-galactose [cytoplasm] + 5.1492 prot_W0T8E6 [cytoplasm] → D-galactose [extracellular]. diffusion: D-galactose [e]<=>[c] (reversible), encoded by PLT5 [KLMA_20638].
- D-galactose [extracellular] + 4.45324 prot_W0TBK0 [cytoplasm] → D-galactose [cytoplasm]. diffusion: D-galactose [e]<=>[c], encoded by RAG1 [KLMA_50363].
- D-galactose [cytoplasm] + 4.45324 prot_W0TBK0 [cytoplasm] → D-galactose [extracellular]. diffusion: D-galactose [e]<=>[c] (reversible), encoded by RAG1 [KLMA_50363].
- D-galactose [extracellular] + 0.322107 prot_W0T533 [cytoplasm] → D-galactose [cytoplasm]. diffusion: D-galactose [e]<=>[c], encoded by HGT1 [KLMA_10546].
- D-galactose [cytoplasm] + 0.322107 prot_W0T533 [cytoplasm] → D-galactose [extracellular]. diffusion: D-galactose [e]<=>[c] (reversible), encoded by HGT1 [KLMA_10546].
- D-galactose [extracellular] + 6.94268 prot_W0TD85 [cytoplasm] → D-galactose [cytoplasm]. diffusion: D-galactose [e]<=>[c], encoded by RAG1 [KLMA_50364].
- D-galactose [cytoplasm] + 6.94268 prot_W0TD85 [cytoplasm] → D-galactose [extracellular]. diffusion: D-galactose [e]<=>[c] (reversible), encoded by RAG1 [KLMA_50364].
- D-galactose [extracellular] + 4.05542 prot_W0TFH8 [cytoplasm] → D-galactose [cytoplasm]. diffusion: D-galactose [e]<=>[c], encoded by SNF3 [KLMA_60507].
- D-galactose [cytoplasm] + 4.05542 prot_W0TFH8 [cytoplasm] → D-galactose [extracellular]. diffusion: D-galactose [e]<=>[c] (reversible), encoded by SNF3 [KLMA_60507].
- D-galactose [extracellular] + 1.55075 prot_W0T8F6 [cytoplasm] → D-galactose [cytoplasm]. diffusion: D-galactose [e]<=>[c], encoded by STL1 [KLMA_30607].
- D-galactose [cytoplasm] + 1.55075 prot_W0T8F6 [cytoplasm] → D-galactose [extracellular]. diffusion: D-galactose [e]<=>[c] (reversible), encoded by STL1 [KLMA_30607].
- D-galactose [extracellular] + 2.45459 prot_W0TF87 [cytoplasm] → D-galactose [cytoplasm]. diffusion: D-galactose [e]<=>[c], encoded by STL1 [KLMA_60180].
- D-galactose [cytoplasm] + 2.45459 prot_W0TF87 [cytoplasm] → D-galactose [extracellular]. diffusion: D-galactose [e]<=>[c] (reversible), encoded by STL1 [KLMA_60180].
- D-galactose [extracellular] + 3.96218 prot_W0TG06 [cytoplasm] → D-galactose [cytoplasm]. diffusion: D-galactose [e]<=>[c], encoded by ywtG [KLMA_70145].
- D-galactose [cytoplasm] + 3.96218 prot_W0TG06 [cytoplasm] → D-galactose [extracellular]. diffusion: D-galactose [e]<=>[c] (reversible), encoded by ywtG [KLMA_70145].
- D-galactose [extracellular] + 1.72467 prot_W0TFK2 [cytoplasm] → D-galactose [cytoplasm]. diffusion: D-galactose [e]<=>[c], encoded by ywtG [KLMA_80101].
- D-galactose [cytoplasm] + 1.72467 prot_W0TFK2 [cytoplasm] → D-galactose [extracellular]. diffusion: D-galactose [e]<=>[c] (reversible), encoded by ywtG [KLMA_80101].
- D-galactose [extracellular] + 0.194039 prot_W0T7U4 [cytoplasm] → D-galactose [cytoplasm]. diffusion: D-galactose [e]<=>[c], encoded by HGT1 [KLMA_10547].
- D-galactose [cytoplasm] + 0.194039 prot_W0T7U4 [cytoplasm] → D-galactose [extracellular]. diffusion: D-galactose [e]<=>[c] (reversible), encoded by HGT1 [KLMA_10547].
- D-galactose [extracellular] + 0.468917 prot_W0TCZ7 [cytoplasm] → D-galactose [cytoplasm]. diffusion: D-galactose [e]<=>[c], encoded by HGT1 [KLMA_50032].
- D-galactose [cytoplasm] + 0.468917 prot_W0TCZ7 [cytoplasm] → D-galactose [extracellular]. diffusion: D-galactose [e]<=>[c] (reversible), encoded by HGT1 [KLMA_50032].
- D-galactose [extracellular] + 8.43604 prot_W0TH43 [cytoplasm] → D-galactose [cytoplasm]. diffusion: D-galactose [e]<=>[c], encoded by HXT14 [KLMA_80389].
- D-galactose [cytoplasm] + 8.43604 prot_W0TH43 [cytoplasm] → D-galactose [extracellular]. diffusion: D-galactose [e]<=>[c] (reversible), encoded by HXT14 [KLMA_80389].
- D-galactose [extracellular] + 5.02855 prot_W0TGD9 [cytoplasm] → D-galactose [cytoplasm]. diffusion: D-galactose [e]<=>[c], encoded by HXT15 [KLMA_70003].
- D-galactose [cytoplasm] + 5.02855 prot_W0TGD9 [cytoplasm] → D-galactose [extracellular]. diffusion: D-galactose [e]<=>[c] (reversible), encoded by HXT15 [KLMA_70003].
- D-galactose [extracellular] + 9.93961 prot_W0TK97 [cytoplasm] → D-galactose [cytoplasm]. diffusion: D-galactose [e]<=>[c], encoded by ITR2 [KLMA_80273].
- D-galactose [cytoplasm] + 9.93961 prot_W0TK97 [cytoplasm] → D-galactose [extracellular]. diffusion: D-galactose [e]<=>[c] (reversible), encoded by ITR2 [KLMA_80273].
- D-galactose [extracellular] + 5.79293 prot_W0TFY3 [cytoplasm] → D-galactose [cytoplasm]. diffusion: D-galactose [e]<=>[c], encoded by KHT2 [KLMA_50360].
- D-galactose [cytoplasm] + 5.79293 prot_W0TFY3 [cytoplasm] → D-galactose [extracellular]. diffusion: D-galactose [e]<=>[c] (reversible), encoded by KHT2 [KLMA_50360].
- D-galactose [extracellular] + 8.11867 prot_W0TC80 [cytoplasm] → D-galactose [cytoplasm]. diffusion: D-galactose [e]<=>[c], encoded by KHT2 [KLMA_50361].
- D-galactose [cytoplasm] + 8.11867 prot_W0TC80 [cytoplasm] → D-galactose [extracellular]. diffusion: D-galactose [e]<=>[c] (reversible), encoded by KHT2 [KLMA_50361].
- D-glucose [extracellular] + 0.470562 prot_W0T3I1 [cytoplasm] → D-glucose [cytoplasm]. diffusion: D-glucose [e]<=>[c], encoded by HGT1 [KLMA_10545].
- D-glucose [cytoplasm] + 0.470562 prot_W0T3I1 [cytoplasm] → D-glucose [extracellular]. diffusion: D-glucose [e]<=>[c] (reversible), encoded by HGT1 [KLMA_10545].
- D-glucose [extracellular] + 5.92075 prot_W0TDX2 [cytoplasm] → D-glucose [cytoplasm]. diffusion: D-glucose [e]<=>[c], encoded by KHT2 [KLMA_50362].
- D-glucose [cytoplasm] + 5.92075 prot_W0TDX2 [cytoplasm] → D-glucose [extracellular]. diffusion: D-glucose [e]<=>[c] (reversible), encoded by KHT2 [KLMA_50362].
- D-glucose [extracellular] + 7.00149 prot_W0T642 [cytoplasm] → D-glucose [cytoplasm]. diffusion: D-glucose [e]<=>[c], encoded by KLMA_20402.
- D-glucose [cytoplasm] + 7.00149 prot_W0T642 [cytoplasm] → D-glucose [extracellular]. diffusion: D-glucose [e]<=>[c] (reversible), encoded by KLMA_20402.
- D-glucose [extracellular] + 7.67946 prot_W0T7K8 [cytoplasm] → D-glucose [cytoplasm]. diffusion: D-glucose [e]<=>[c], encoded by KLMA_20580.
- D-glucose [cytoplasm] + 7.67946 prot_W0T7K8 [cytoplasm] → D-glucose [extracellular]. diffusion: D-glucose [e]<=>[c] (reversible), encoded by KLMA_20580.
- D-glucose [extracellular] + 3.88658 prot_W0TFS5 [cytoplasm] → D-glucose [cytoplasm]. diffusion: D-glucose [e]<=>[c], encoded by KLMA_70050.
- D-glucose [cytoplasm] + 3.88658 prot_W0TFS5 [cytoplasm] → D-glucose [extracellular]. diffusion: D-glucose [e]<=>[c] (reversible), encoded by KLMA_70050.
- D-glucose [extracellular] + 12.4654 prot_W0T8B1 [cytoplasm] → D-glucose [cytoplasm]. diffusion: D-glucose [e]<=>[c], encoded by LAC12 [KLMA_20830].
- D-glucose [cytoplasm] + 12.4654 prot_W0T8B1 [cytoplasm] → D-glucose [extracellular]. diffusion: D-glucose [e]<=>[c] (reversible), encoded by LAC12 [KLMA_20830].
- D-glucose [extracellular] + 1.93611 prot_W0T7D8 [cytoplasm] → D-glucose [cytoplasm]. diffusion: D-glucose [e]<=>[c], encoded by LAC12 [KLMA_30010].
- D-glucose [cytoplasm] + 1.93611 prot_W0T7D8 [cytoplasm] → D-glucose [extracellular]. diffusion: D-glucose [e]<=>[c] (reversible), encoded by LAC12 [KLMA_30010].
- D-glucose [extracellular] + 2.03967 prot_W0TAG2 [cytoplasm] → D-glucose [cytoplasm]. diffusion: D-glucose [e]<=>[c], encoded by LAC12 [KLMA_30728].
- D-glucose [cytoplasm] + 2.03967 prot_W0TAG2 [cytoplasm] → D-glucose [extracellular]. diffusion: D-glucose [e]<=>[c] (reversible), encoded by LAC12 [KLMA_30728].
- D-glucose [extracellular] + 2.16894 prot_W0THP1 [cytoplasm] → D-glucose [cytoplasm]. diffusion: D-glucose [e]<=>[c], encoded by LAC12 [KLMA_80005].
- D-glucose [cytoplasm] + 2.16894 prot_W0THP1 [cytoplasm] → D-glucose [extracellular]. diffusion: D-glucose [e]<=>[c] (reversible), encoded by LAC12 [KLMA_80005].
- D-glucose [extracellular] + 5.1492 prot_W0T8E6 [cytoplasm] → D-glucose [cytoplasm]. diffusion: D-glucose [e]<=>[c], encoded by PLT5 [KLMA_20638].
- D-glucose [cytoplasm] + 5.1492 prot_W0T8E6 [cytoplasm] → D-glucose [extracellular]. diffusion: D-glucose [e]<=>[c] (reversible), encoded by PLT5 [KLMA_20638].
- D-glucose [extracellular] + 4.45324 prot_W0TBK0 [cytoplasm] → D-glucose [cytoplasm]. diffusion: D-glucose [e]<=>[c], encoded by RAG1 [KLMA_50363].
- D-glucose [cytoplasm] + 4.45324 prot_W0TBK0 [cytoplasm] → D-glucose [extracellular]. diffusion: D-glucose [e]<=>[c] (reversible), encoded by RAG1 [KLMA_50363].
- D-glucose [extracellular] + 0.322107 prot_W0T533 [cytoplasm] → D-glucose [cytoplasm]. diffusion: D-glucose [e]<=>[c], encoded by HGT1 [KLMA_10546].
- D-glucose [cytoplasm] + 0.322107 prot_W0T533 [cytoplasm] → D-glucose [extracellular]. diffusion: D-glucose [e]<=>[c] (reversible), encoded by HGT1 [KLMA_10546].
- D-glucose [extracellular] + 6.94268 prot_W0TD85 [cytoplasm] → D-glucose [cytoplasm]. diffusion: D-glucose [e]<=>[c], encoded by RAG1 [KLMA_50364].
- D-glucose [cytoplasm] + 6.94268 prot_W0TD85 [cytoplasm] → D-glucose [extracellular]. diffusion: D-glucose [e]<=>[c] (reversible), encoded by RAG1 [KLMA_50364].
- D-glucose [extracellular] + 4.05542 prot_W0TFH8 [cytoplasm] → D-glucose [cytoplasm]. diffusion: D-glucose [e]<=>[c], encoded by SNF3 [KLMA_60507].
- D-glucose [cytoplasm] + 4.05542 prot_W0TFH8 [cytoplasm] → D-glucose [extracellular]. diffusion: D-glucose [e]<=>[c] (reversible), encoded by SNF3 [KLMA_60507].
- D-glucose [extracellular] + 1.55075 prot_W0T8F6 [cytoplasm] → D-glucose [cytoplasm]. diffusion: D-glucose [e]<=>[c], encoded by STL1 [KLMA_30607].
- D-glucose [cytoplasm] + 1.55075 prot_W0T8F6 [cytoplasm] → D-glucose [extracellular]. diffusion: D-glucose [e]<=>[c] (reversible), encoded by STL1 [KLMA_30607].
- D-glucose [extracellular] + 2.45459 prot_W0TF87 [cytoplasm] → D-glucose [cytoplasm]. diffusion: D-glucose [e]<=>[c], encoded by STL1 [KLMA_60180].
- D-glucose [cytoplasm] + 2.45459 prot_W0TF87 [cytoplasm] → D-glucose [extracellular]. diffusion: D-glucose [e]<=>[c] (reversible), encoded by STL1 [KLMA_60180].
- D-glucose [extracellular] + 10.2166 prot_W0T9M2 [cytoplasm] → D-glucose [cytoplasm]. diffusion: D-glucose [e]<=>[c], encoded by TPO1 [KLMA_40096].
- D-glucose [cytoplasm] + 10.2166 prot_W0T9M2 [cytoplasm] → D-glucose [extracellular]. diffusion: D-glucose [e]<=>[c] (reversible), encoded by TPO1 [KLMA_40096].
- D-glucose [extracellular] + 139.854 prot_W0T5W3 [cytoplasm] → D-glucose [cytoplasm]. diffusion: D-glucose [e]<=>[c], encoded by TPO3 [KLMA_20544].
- D-glucose [cytoplasm] + 139.854 prot_W0T5W3 [cytoplasm] → D-glucose [extracellular]. diffusion: D-glucose [e]<=>[c] (reversible), encoded by TPO3 [KLMA_20544].
- D-glucose [extracellular] + 3.96218 prot_W0TG06 [cytoplasm] → D-glucose [cytoplasm]. diffusion: D-glucose [e]<=>[c], encoded by ywtG [KLMA_70145].
- D-glucose [cytoplasm] + 3.96218 prot_W0TG06 [cytoplasm] → D-glucose [extracellular]. diffusion: D-glucose [e]<=>[c] (reversible), encoded by ywtG [KLMA_70145].
- D-glucose [extracellular] + 1.72467 prot_W0TFK2 [cytoplasm] → D-glucose [cytoplasm]. diffusion: D-glucose [e]<=>[c], encoded by ywtG [KLMA_80101].
- D-glucose [cytoplasm] + 1.72467 prot_W0TFK2 [cytoplasm] → D-glucose [extracellular]. diffusion: D-glucose [e]<=>[c] (reversible), encoded by ywtG [KLMA_80101].
- D-glucose [extracellular] + 0.194039 prot_W0T7U4 [cytoplasm] → D-glucose [cytoplasm]. diffusion: D-glucose [e]<=>[c], encoded by HGT1 [KLMA_10547].
- D-glucose [cytoplasm] + 0.194039 prot_W0T7U4 [cytoplasm] → D-glucose [extracellular]. diffusion: D-glucose [e]<=>[c] (reversible), encoded by HGT1 [KLMA_10547].
- D-glucose [extracellular] + 0.468917 prot_W0TCZ7 [cytoplasm] → D-glucose [cytoplasm]. diffusion: D-glucose [e]<=>[c], encoded by HGT1 [KLMA_50032].
- D-glucose [cytoplasm] + 0.468917 prot_W0TCZ7 [cytoplasm] → D-glucose [extracellular]. diffusion: D-glucose [e]<=>[c] (reversible), encoded by HGT1 [KLMA_50032].
- D-glucose [extracellular] + 8.43604 prot_W0TH43 [cytoplasm] → D-glucose [cytoplasm]. diffusion: D-glucose [e]<=>[c], encoded by HXT14 [KLMA_80389].
- D-glucose [cytoplasm] + 8.43604 prot_W0TH43 [cytoplasm] → D-glucose [extracellular]. diffusion: D-glucose [e]<=>[c] (reversible), encoded by HXT14 [KLMA_80389].
- D-glucose [extracellular] + 5.02855 prot_W0TGD9 [cytoplasm] → D-glucose [cytoplasm]. diffusion: D-glucose [e]<=>[c], encoded by HXT15 [KLMA_70003].
- D-glucose [cytoplasm] + 5.02855 prot_W0TGD9 [cytoplasm] → D-glucose [extracellular]. diffusion: D-glucose [e]<=>[c] (reversible), encoded by HXT15 [KLMA_70003].
- D-glucose [extracellular] + 9.93961 prot_W0TK97 [cytoplasm] → D-glucose [cytoplasm]. diffusion: D-glucose [e]<=>[c], encoded by ITR2 [KLMA_80273].
- D-glucose [cytoplasm] + 9.93961 prot_W0TK97 [cytoplasm] → D-glucose [extracellular]. diffusion: D-glucose [e]<=>[c] (reversible), encoded by ITR2 [KLMA_80273].
- D-glucose [extracellular] + 5.79293 prot_W0TFY3 [cytoplasm] → D-glucose [cytoplasm]. diffusion: D-glucose [e]<=>[c], encoded by KHT2 [KLMA_50360].
- D-glucose [cytoplasm] + 5.79293 prot_W0TFY3 [cytoplasm] → D-glucose [extracellular]. diffusion: D-glucose [e]<=>[c] (reversible), encoded by KHT2 [KLMA_50360].
- D-glucose [extracellular] + 8.11867 prot_W0TC80 [cytoplasm] → D-glucose [cytoplasm]. diffusion: D-glucose [e]<=>[c], encoded by KHT2 [KLMA_50361].
- D-glucose [cytoplasm] + 8.11867 prot_W0TC80 [cytoplasm] → D-glucose [extracellular]. diffusion: D-glucose [e]<=>[c] (reversible), encoded by KHT2 [KLMA_50361].
- D-mannose [extracellular] + 0.470562 prot_W0T3I1 [cytoplasm] → D-mannose [cytoplasm]. diffusion: D-mannose [e]<=>[c], encoded by HGT1 [KLMA_10545].
- D-mannose [cytoplasm] + 0.470562 prot_W0T3I1 [cytoplasm] → D-mannose [extracellular]. diffusion: D-mannose [e]<=>[c] (reversible), encoded by HGT1 [KLMA_10545].
- D-mannose [extracellular] + 5.92075 prot_W0TDX2 [cytoplasm] → D-mannose [cytoplasm]. diffusion: D-mannose [e]<=>[c], encoded by KHT2 [KLMA_50362].
- D-mannose [cytoplasm] + 5.92075 prot_W0TDX2 [cytoplasm] → D-mannose [extracellular]. diffusion: D-mannose [e]<=>[c] (reversible), encoded by KHT2 [KLMA_50362].
- D-mannose [extracellular] + 7.00149 prot_W0T642 [cytoplasm] → D-mannose [cytoplasm]. diffusion: D-mannose [e]<=>[c], encoded by KLMA_20402.
- D-mannose [cytoplasm] + 7.00149 prot_W0T642 [cytoplasm] → D-mannose [extracellular]. diffusion: D-mannose [e]<=>[c] (reversible), encoded by KLMA_20402.
- D-mannose [extracellular] + 7.67946 prot_W0T7K8 [cytoplasm] → D-mannose [cytoplasm]. diffusion: D-mannose [e]<=>[c], encoded by KLMA_20580.
- D-mannose [cytoplasm] + 7.67946 prot_W0T7K8 [cytoplasm] → D-mannose [extracellular]. diffusion: D-mannose [e]<=>[c] (reversible), encoded by KLMA_20580.
- D-mannose [extracellular] + 3.88658 prot_W0TFS5 [cytoplasm] → D-mannose [cytoplasm]. diffusion: D-mannose [e]<=>[c], encoded by KLMA_70050.
- D-mannose [cytoplasm] + 3.88658 prot_W0TFS5 [cytoplasm] → D-mannose [extracellular]. diffusion: D-mannose [e]<=>[c] (reversible), encoded by KLMA_70050.
- D-mannose [extracellular] + 12.4654 prot_W0T8B1 [cytoplasm] → D-mannose [cytoplasm]. diffusion: D-mannose [e]<=>[c], encoded by LAC12 [KLMA_20830].
- D-mannose [cytoplasm] + 12.4654 prot_W0T8B1 [cytoplasm] → D-mannose [extracellular]. diffusion: D-mannose [e]<=>[c] (reversible), encoded by LAC12 [KLMA_20830].
- D-mannose [extracellular] + 1.93611 prot_W0T7D8 [cytoplasm] → D-mannose [cytoplasm]. diffusion: D-mannose [e]<=>[c], encoded by LAC12 [KLMA_30010].
- D-mannose [cytoplasm] + 1.93611 prot_W0T7D8 [cytoplasm] → D-mannose [extracellular]. diffusion: D-mannose [e]<=>[c] (reversible), encoded by LAC12 [KLMA_30010].
- D-mannose [extracellular] + 2.03967 prot_W0TAG2 [cytoplasm] → D-mannose [cytoplasm]. diffusion: D-mannose [e]<=>[c], encoded by LAC12 [KLMA_30728].
- D-mannose [cytoplasm] + 2.03967 prot_W0TAG2 [cytoplasm] → D-mannose [extracellular]. diffusion: D-mannose [e]<=>[c] (reversible), encoded by LAC12 [KLMA_30728].
- D-mannose [extracellular] + 2.16894 prot_W0THP1 [cytoplasm] → D-mannose [cytoplasm]. diffusion: D-mannose [e]<=>[c], encoded by LAC12 [KLMA_80005].
- D-mannose [cytoplasm] + 2.16894 prot_W0THP1 [cytoplasm] → D-mannose [extracellular]. diffusion: D-mannose [e]<=>[c] (reversible), encoded by LAC12 [KLMA_80005].
- D-mannose [extracellular] + 5.1492 prot_W0T8E6 [cytoplasm] → D-mannose [cytoplasm]. diffusion: D-mannose [e]<=>[c], encoded by PLT5 [KLMA_20638].
- D-mannose [cytoplasm] + 5.1492 prot_W0T8E6 [cytoplasm] → D-mannose [extracellular]. diffusion: D-mannose [e]<=>[c] (reversible), encoded by PLT5 [KLMA_20638].
- D-mannose [extracellular] + 4.45324 prot_W0TBK0 [cytoplasm] → D-mannose [cytoplasm]. diffusion: D-mannose [e]<=>[c], encoded by RAG1 [KLMA_50363].
- D-mannose [cytoplasm] + 4.45324 prot_W0TBK0 [cytoplasm] → D-mannose [extracellular]. diffusion: D-mannose [e]<=>[c] (reversible), encoded by RAG1 [KLMA_50363].
- D-mannose [extracellular] + 0.322107 prot_W0T533 [cytoplasm] → D-mannose [cytoplasm]. diffusion: D-mannose [e]<=>[c], encoded by HGT1 [KLMA_10546].
- D-mannose [cytoplasm] + 0.322107 prot_W0T533 [cytoplasm] → D-mannose [extracellular]. diffusion: D-mannose [e]<=>[c] (reversible), encoded by HGT1 [KLMA_10546].
- D-mannose [extracellular] + 6.94268 prot_W0TD85 [cytoplasm] → D-mannose [cytoplasm]. diffusion: D-mannose [e]<=>[c], encoded by RAG1 [KLMA_50364].
- D-mannose [cytoplasm] + 6.94268 prot_W0TD85 [cytoplasm] → D-mannose [extracellular]. diffusion: D-mannose [e]<=>[c] (reversible), encoded by RAG1 [KLMA_50364].
- D-mannose [extracellular] + 4.05542 prot_W0TFH8 [cytoplasm] → D-mannose [cytoplasm]. diffusion: D-mannose [e]<=>[c], encoded by SNF3 [KLMA_60507].
- D-mannose [cytoplasm] + 4.05542 prot_W0TFH8 [cytoplasm] → D-mannose [extracellular]. diffusion: D-mannose [e]<=>[c] (reversible), encoded by SNF3 [KLMA_60507].
- D-mannose [extracellular] + 1.55075 prot_W0T8F6 [cytoplasm] → D-mannose [cytoplasm]. diffusion: D-mannose [e]<=>[c], encoded by STL1 [KLMA_30607].
- D-mannose [cytoplasm] + 1.55075 prot_W0T8F6 [cytoplasm] → D-mannose [extracellular]. diffusion: D-mannose [e]<=>[c] (reversible), encoded by STL1 [KLMA_30607].
- D-mannose [extracellular] + 2.45459 prot_W0TF87 [cytoplasm] → D-mannose [cytoplasm]. diffusion: D-mannose [e]<=>[c], encoded by STL1 [KLMA_60180].
- D-mannose [cytoplasm] + 2.45459 prot_W0TF87 [cytoplasm] → D-mannose [extracellular]. diffusion: D-mannose [e]<=>[c] (reversible), encoded by STL1 [KLMA_60180].
- D-mannose [extracellular] + 3.96218 prot_W0TG06 [cytoplasm] → D-mannose [cytoplasm]. diffusion: D-mannose [e]<=>[c], encoded by ywtG [KLMA_70145].
- D-mannose [cytoplasm] + 3.96218 prot_W0TG06 [cytoplasm] → D-mannose [extracellular]. diffusion: D-mannose [e]<=>[c] (reversible), encoded by ywtG [KLMA_70145].
- D-mannose [extracellular] + 1.72467 prot_W0TFK2 [cytoplasm] → D-mannose [cytoplasm]. diffusion: D-mannose [e]<=>[c], encoded by ywtG [KLMA_80101].
- D-mannose [cytoplasm] + 1.72467 prot_W0TFK2 [cytoplasm] → D-mannose [extracellular]. diffusion: D-mannose [e]<=>[c] (reversible), encoded by ywtG [KLMA_80101].
- D-mannose [extracellular] + 0.194039 prot_W0T7U4 [cytoplasm] → D-mannose [cytoplasm]. diffusion: D-mannose [e]<=>[c], encoded by HGT1 [KLMA_10547].
- D-mannose [cytoplasm] + 0.194039 prot_W0T7U4 [cytoplasm] → D-mannose [extracellular]. diffusion: D-mannose [e]<=>[c] (reversible), encoded by HGT1 [KLMA_10547].
- D-mannose [extracellular] + 0.468917 prot_W0TCZ7 [cytoplasm] → D-mannose [cytoplasm]. diffusion: D-mannose [e]<=>[c], encoded by HGT1 [KLMA_50032].
- D-mannose [cytoplasm] + 0.468917 prot_W0TCZ7 [cytoplasm] → D-mannose [extracellular]. diffusion: D-mannose [e]<=>[c] (reversible), encoded by HGT1 [KLMA_50032].
- D-mannose [extracellular] + 8.43604 prot_W0TH43 [cytoplasm] → D-mannose [cytoplasm]. diffusion: D-mannose [e]<=>[c], encoded by HXT14 [KLMA_80389].
- D-mannose [cytoplasm] + 8.43604 prot_W0TH43 [cytoplasm] → D-mannose [extracellular]. diffusion: D-mannose [e]<=>[c] (reversible), encoded by HXT14 [KLMA_80389].
- D-mannose [extracellular] + 5.02855 prot_W0TGD9 [cytoplasm] → D-mannose [cytoplasm]. diffusion: D-mannose [e]<=>[c], encoded by HXT15 [KLMA_70003].
- D-mannose [cytoplasm] + 5.02855 prot_W0TGD9 [cytoplasm] → D-mannose [extracellular]. diffusion: D-mannose [e]<=>[c] (reversible), encoded by HXT15 [KLMA_70003].
- D-mannose [extracellular] + 9.93961 prot_W0TK97 [cytoplasm] → D-mannose [cytoplasm]. diffusion: D-mannose [e]<=>[c], encoded by ITR2 [KLMA_80273].
- D-mannose [cytoplasm] + 9.93961 prot_W0TK97 [cytoplasm] → D-mannose [extracellular]. diffusion: D-mannose [e]<=>[c] (reversible), encoded by ITR2 [KLMA_80273].
- D-mannose [extracellular] + 5.79293 prot_W0TFY3 [cytoplasm] → D-mannose [cytoplasm]. diffusion: D-mannose [e]<=>[c], encoded by KHT2 [KLMA_50360].
- D-mannose [cytoplasm] + 5.79293 prot_W0TFY3 [cytoplasm] → D-mannose [extracellular]. diffusion: D-mannose [e]<=>[c] (reversible), encoded by KHT2 [KLMA_50360].
- D-mannose [extracellular] + 8.11867 prot_W0TC80 [cytoplasm] → D-mannose [cytoplasm]. diffusion: D-mannose [e]<=>[c], encoded by KHT2 [KLMA_50361].
- D-mannose [cytoplasm] + 8.11867 prot_W0TC80 [cytoplasm] → D-mannose [extracellular]. diffusion: D-mannose [e]<=>[c] (reversible), encoded by KHT2 [KLMA_50361].
- D-xylose [extracellular] + 0.383203 prot_W0T3I1 [cytoplasm] → D-xylose [cytoplasm]. diffusion: D-xylose [e]<=>[c], encoded by HGT1 [KLMA_10545].
- D-xylose [cytoplasm] + 0.383203 prot_W0T3I1 [cytoplasm] → D-xylose [extracellular]. diffusion: D-xylose [e]<=>[c] (reversible), encoded by HGT1 [KLMA_10545].
- D-xylose [extracellular] + 11.0895 prot_W0TDX2 [cytoplasm] → D-xylose [cytoplasm]. diffusion: D-xylose [e]<=>[c], encoded by KHT2 [KLMA_50362].
- D-xylose [cytoplasm] + 11.0895 prot_W0TDX2 [cytoplasm] → D-xylose [extracellular]. diffusion: D-xylose [e]<=>[c] (reversible), encoded by KHT2 [KLMA_50362].
- D-xylose [extracellular] + 11.3174 prot_W0T642 [cytoplasm] → D-xylose [cytoplasm]. diffusion: D-xylose [e]<=>[c], encoded by KLMA_20402.
- D-xylose [cytoplasm] + 11.3174 prot_W0T642 [cytoplasm] → D-xylose [extracellular]. diffusion: D-xylose [e]<=>[c] (reversible), encoded by KLMA_20402.
- D-xylose [extracellular] + 11.5743 prot_W0T7K8 [cytoplasm] → D-xylose [cytoplasm]. diffusion: D-xylose [e]<=>[c], encoded by KLMA_20580.
- D-xylose [cytoplasm] + 11.5743 prot_W0T7K8 [cytoplasm] → D-xylose [extracellular]. diffusion: D-xylose [e]<=>[c] (reversible), encoded by KLMA_20580.
- D-xylose [extracellular] + 4.2123 prot_W0TFS5 [cytoplasm] → D-xylose [cytoplasm]. diffusion: D-xylose [e]<=>[c], encoded by KLMA_70050.
- D-xylose [cytoplasm] + 4.2123 prot_W0TFS5 [cytoplasm] → D-xylose [extracellular]. diffusion: D-xylose [e]<=>[c] (reversible), encoded by KLMA_70050.
- D-xylose [extracellular] + 20.7857 prot_W0T8B1 [cytoplasm] → D-xylose [cytoplasm]. diffusion: D-xylose [e]<=>[c], encoded by LAC12 [KLMA_20830].
- D-xylose [cytoplasm] + 20.7857 prot_W0T8B1 [cytoplasm] → D-xylose [extracellular]. diffusion: D-xylose [e]<=>[c] (reversible), encoded by LAC12 [KLMA_20830].
- D-xylose [extracellular] + 1.82117 prot_W0T7D8 [cytoplasm] → D-xylose [cytoplasm]. diffusion: D-xylose [e]<=>[c], encoded by LAC12 [KLMA_30010].
- D-xylose [cytoplasm] + 1.82117 prot_W0T7D8 [cytoplasm] → D-xylose [extracellular]. diffusion: D-xylose [e]<=>[c] (reversible), encoded by LAC12 [KLMA_30010].
- D-xylose [extracellular] + 1.96104 prot_W0TAG2 [cytoplasm] → D-xylose [cytoplasm]. diffusion: D-xylose [e]<=>[c], encoded by LAC12 [KLMA_30728].
- D-xylose [cytoplasm] + 1.96104 prot_W0TAG2 [cytoplasm] → D-xylose [extracellular]. diffusion: D-xylose [e]<=>[c] (reversible), encoded by LAC12 [KLMA_30728].
- D-xylose [extracellular] + 2.16399 prot_W0THP1 [cytoplasm] → D-xylose [cytoplasm]. diffusion: D-xylose [e]<=>[c], encoded by LAC12 [KLMA_80005].
- D-xylose [cytoplasm] + 2.16399 prot_W0THP1 [cytoplasm] → D-xylose [extracellular]. diffusion: D-xylose [e]<=>[c] (reversible), encoded by LAC12 [KLMA_80005].
- D-xylose [extracellular] + 6.10065 prot_W0T8E6 [cytoplasm] → D-xylose [cytoplasm]. diffusion: D-xylose [e]<=>[c], encoded by PLT5 [KLMA_20638].
- D-xylose [cytoplasm] + 6.10065 prot_W0T8E6 [cytoplasm] → D-xylose [extracellular]. diffusion: D-xylose [e]<=>[c] (reversible), encoded by PLT5 [KLMA_20638].
- D-xylose [extracellular] + 5.7005 prot_W0TBK0 [cytoplasm] → D-xylose [cytoplasm]. diffusion: D-xylose [e]<=>[c], encoded by RAG1 [KLMA_50363].
- D-xylose [cytoplasm] + 5.7005 prot_W0TBK0 [cytoplasm] → D-xylose [extracellular]. diffusion: D-xylose [e]<=>[c] (reversible), encoded by RAG1 [KLMA_50363].
- D-xylose [extracellular] + 0.262962 prot_W0T533 [cytoplasm] → D-xylose [cytoplasm]. diffusion: D-xylose [e]<=>[c], encoded by HGT1 [KLMA_10546].
- D-xylose [cytoplasm] + 0.262962 prot_W0T533 [cytoplasm] → D-xylose [extracellular]. diffusion: D-xylose [e]<=>[c] (reversible), encoded by HGT1 [KLMA_10546].
- D-xylose [extracellular] + 10.4151 prot_W0TD85 [cytoplasm] → D-xylose [cytoplasm]. diffusion: D-xylose [e]<=>[c], encoded by RAG1 [KLMA_50364].
- D-xylose [cytoplasm] + 10.4151 prot_W0TD85 [cytoplasm] → D-xylose [extracellular]. diffusion: D-xylose [e]<=>[c] (reversible), encoded by RAG1 [KLMA_50364].
- D-xylose [extracellular] + 4.37143 prot_W0TFH8 [cytoplasm] → D-xylose [cytoplasm]. diffusion: D-xylose [e]<=>[c], encoded by SNF3 [KLMA_60507].
- D-xylose [cytoplasm] + 4.37143 prot_W0TFH8 [cytoplasm] → D-xylose [extracellular]. diffusion: D-xylose [e]<=>[c] (reversible), encoded by SNF3 [KLMA_60507].
- D-xylose [extracellular] + 1.6338 prot_W0T8F6 [cytoplasm] → D-xylose [cytoplasm]. diffusion: D-xylose [e]<=>[c], encoded by STL1 [KLMA_30607].
- D-xylose [cytoplasm] + 1.6338 prot_W0T8F6 [cytoplasm] → D-xylose [extracellular]. diffusion: D-xylose [e]<=>[c] (reversible), encoded by STL1 [KLMA_30607].
- D-xylose [extracellular] + 2.61218 prot_W0TF87 [cytoplasm] → D-xylose [cytoplasm]. diffusion: D-xylose [e]<=>[c], encoded by STL1 [KLMA_60180].
- D-xylose [cytoplasm] + 2.61218 prot_W0TF87 [cytoplasm] → D-xylose [extracellular]. diffusion: D-xylose [e]<=>[c] (reversible), encoded by STL1 [KLMA_60180].
- D-xylose [extracellular] + 4.30156 prot_W0TG06 [cytoplasm] → D-xylose [cytoplasm]. diffusion: D-xylose [e]<=>[c], encoded by ywtG [KLMA_70145].
- D-xylose [cytoplasm] + 4.30156 prot_W0TG06 [cytoplasm] → D-xylose [extracellular]. diffusion: D-xylose [e]<=>[c] (reversible), encoded by ywtG [KLMA_70145].
- D-xylose [extracellular] + 1.83828 prot_W0TFK2 [cytoplasm] → D-xylose [cytoplasm]. diffusion: D-xylose [e]<=>[c], encoded by ywtG [KLMA_80101].
- D-xylose [cytoplasm] + 1.83828 prot_W0TFK2 [cytoplasm] → D-xylose [extracellular]. diffusion: D-xylose [e]<=>[c] (reversible), encoded by ywtG [KLMA_80101].
- D-xylose [extracellular] + 0.153459 prot_W0T7U4 [cytoplasm] → D-xylose [cytoplasm]. diffusion: D-xylose [e]<=>[c], encoded by HGT1 [KLMA_10547].
- D-xylose [cytoplasm] + 0.153459 prot_W0T7U4 [cytoplasm] → D-xylose [extracellular]. diffusion: D-xylose [e]<=>[c] (reversible), encoded by HGT1 [KLMA_10547].
- D-xylose [extracellular] + 0.329232 prot_W0TCZ7 [cytoplasm] → D-xylose [cytoplasm]. diffusion: D-xylose [e]<=>[c], encoded by HGT1 [KLMA_50032].
- D-xylose [cytoplasm] + 0.329232 prot_W0TCZ7 [cytoplasm] → D-xylose [extracellular]. diffusion: D-xylose [e]<=>[c] (reversible), encoded by HGT1 [KLMA_50032].
- D-xylose [extracellular] + 21.4597 prot_W0TH43 [cytoplasm] → D-xylose [cytoplasm]. diffusion: D-xylose [e]<=>[c], encoded by HXT14 [KLMA_80389].
- D-xylose [cytoplasm] + 21.4597 prot_W0TH43 [cytoplasm] → D-xylose [extracellular]. diffusion: D-xylose [e]<=>[c] (reversible), encoded by HXT14 [KLMA_80389].
- D-xylose [extracellular] + 6.37356 prot_W0TGD9 [cytoplasm] → D-xylose [cytoplasm]. diffusion: D-xylose [e]<=>[c], encoded by HXT15 [KLMA_70003].
- D-xylose [cytoplasm] + 6.37356 prot_W0TGD9 [cytoplasm] → D-xylose [extracellular]. diffusion: D-xylose [e]<=>[c] (reversible), encoded by HXT15 [KLMA_70003].
- D-xylose [extracellular] + 21.0377 prot_W0TK97 [cytoplasm] → D-xylose [cytoplasm]. diffusion: D-xylose [e]<=>[c], encoded by ITR2 [KLMA_80273].
- D-xylose [cytoplasm] + 21.0377 prot_W0TK97 [cytoplasm] → D-xylose [extracellular]. diffusion: D-xylose [e]<=>[c] (reversible), encoded by ITR2 [KLMA_80273].
- D-xylose [extracellular] + 8.1666 prot_W0TFY3 [cytoplasm] → D-xylose [cytoplasm]. diffusion: D-xylose [e]<=>[c], encoded by KHT2 [KLMA_50360].
- D-xylose [cytoplasm] + 8.1666 prot_W0TFY3 [cytoplasm] → D-xylose [extracellular]. diffusion: D-xylose [e]<=>[c] (reversible), encoded by KHT2 [KLMA_50360].
- D-xylose [extracellular] + 16.9389 prot_W0TC80 [cytoplasm] → D-xylose [cytoplasm]. diffusion: D-xylose [e]<=>[c], encoded by KHT2 [KLMA_50361].
- D-xylose [cytoplasm] + 16.9389 prot_W0TC80 [cytoplasm] → D-xylose [extracellular]. diffusion: D-xylose [e]<=>[c] (reversible), encoded by KHT2 [KLMA_50361].
- decanoate [cytoplasm] + 86.2701 prot_W0TE89 [cytoplasm] → decanoate [extracellular]. diffusion: decanoate [c]=>[e], encoded by NCE102 [KLMA_50482].
- decanoate [extracellular] + 86.2701 prot_W0TE89 [cytoplasm] → decanoate [cytoplasm]. diffusion: decanoate [c]=>[e] (reversible), encoded by NCE102 [KLMA_50482].
- decanoate [cytoplasm] + 5.04427 prot_W0TC38 [cytoplasm] → decanoate [extracellular]. diffusion: decanoate [c]=>[e], encoded by NDC1 [KLMA_40569].
- decanoate [extracellular] + 5.04427 prot_W0TC38 [cytoplasm] → decanoate [cytoplasm]. diffusion: decanoate [c]=>[e] (reversible), encoded by NDC1 [KLMA_40569].
- decanoate [cytoplasm] + 40.0989 prot_W0TBP2 [cytoplasm] → decanoate [extracellular]. diffusion: decanoate [c]=>[e], encoded by POM34 [KLMA_30224].
- decanoate [extracellular] + 40.0989 prot_W0TBP2 [cytoplasm] → decanoate [cytoplasm]. diffusion: decanoate [c]=>[e] (reversible), encoded by POM34 [KLMA_30224].
- decanoate [cytoplasm] + 219.199 prot_W0TDI2 [cytoplasm] → decanoate [extracellular]. diffusion: decanoate [c]=>[e], encoded by SNL1 [KLMA_50469].
- decanoate [extracellular] + 219.199 prot_W0TDI2 [cytoplasm] → decanoate [cytoplasm]. diffusion: decanoate [c]=>[e] (reversible), encoded by SNL1 [KLMA_50469].
- decanoate [cytoplasm] + 4.76977 prot_W0T7X7 [cytoplasm] → decanoate [extracellular]. diffusion: decanoate [c]=>[e], encoded by OXA1 [KLMA_20433].
- decanoate [cytoplasm] + 6.46541 prot_W0TDH0 [cytoplasm] → decanoate [mitochondrion]. diffusion: decanoate [c]=>[m], encoded by PEX3 [KLMA_60104].
- decanoate [mitochondrion] + 86.2701 prot_W0TE89 [cytoplasm] → decanoate [cytoplasm]. diffusion: decanoate [m]<=>[c], encoded by NCE102 [KLMA_50482].
- decanoate [cytoplasm] + 86.2701 prot_W0TE89 [cytoplasm] → decanoate [mitochondrion]. diffusion: decanoate [m]<=>[c] (reversible), encoded by NCE102 [KLMA_50482].
- decanoate [mitochondrion] + 4.76977 prot_W0T7X7 [cytoplasm] → decanoate [cytoplasm]. diffusion: decanoate [m]=>[c], encoded by OXA1 [KLMA_20433].
- deoxycytidine [extracellular] + 6.53798 prot_W0TBQ2 [cytoplasm] → deoxycytidine [cytoplasm]. diffusion: deoxycytidine [e]<=>[c], encoded by FUN26 [KLMA_30234].
- deoxycytidine [cytoplasm] + 6.53798 prot_W0TBQ2 [cytoplasm] → deoxycytidine [extracellular]. diffusion: deoxycytidine [e]<=>[c] (reversible), encoded by FUN26 [KLMA_30234].
- dihydroxyacetone phosphate [cytoplasm] → dihydroxyacetone phosphate [mitochondrion]. diffusion: dihydroxyacetone phosphate [c]<=>[m], no gene assigned.
- dihydroxyacetone phosphate [mitochondrion] → dihydroxyacetone phosphate [cytoplasm]. diffusion: dihydroxyacetone phosphate [c]<=>[m] (reversible), no gene assigned.
- episterol [cytoplasm] → episterol [endoplasmic Reticulum]. diffusion: episterol[c]<=>[r], no gene assigned.
- episterol [endoplasmic Reticulum] → episterol [cytoplasm]. diffusion: episterol[c]<=>[r] (reversible), no gene assigned.
- ergosta-5,7,22,24(28)-tetraen-3beta-ol [cytoplasm] → ergosta-5,7,22,24(28)-tetraen-3beta-ol [endoplasmic Reticulum]. diffusion: ergosta-5,7,22,24(28)-tetraen-3beta-ol[c]<=>[r], no gene assigned.
- ergosta-5,7,22,24(28)-tetraen-3beta-ol [endoplasmic Reticulum] → ergosta-5,7,22,24(28)-tetraen-3beta-ol [cytoplasm]. diffusion: ergosta-5,7,22,24(28)-tetraen-3beta-ol[c]<=>[r] (reversible), no gene assigned.
- ergosterol [cytoplasm] → ergosterol [endoplasmic Reticulum]. diffusion: ergosterol [c]<=>[r], no gene assigned.